AGORA2 Bacteroides xylanisolvens CL03T12C04: Sphingolipid metabolism
Organism: Bacteroides xylanisolvens CL03T12C04
6 reactions and 73 genes.

1. N-Acetyl-D-galactosaminyl-(N-acetylneuraminyl)-D-galactosyl-D-glucosylceramide Hydrolase (AGAGGCERH)
   N-Acetyl-D-galactosaminyl-1,4-beta-N-acetylneuraminyl-2,3-alpha-D- galactosyl-1,4-beta-D-glucosylceramide + H2O ⇌ N-acetylneuraminate + GA2  (cytosol)
   Genes: HMPREF1074_RS11775 or HMPREF1074_RS01000 or WP_008023258.1 or HMPREF1074_RS11780 or HMPREF1074_RS00945 or WP_008021556.1 or HMPREF1074_RS11100 or HMPREF1074_RS08025 or HMPREF1074_RS00950 or HMPREF1074_RS11070 or WP_008023462.1 or HMPREF1074_RS18565 or HMPREF1074_RS03460 or WP_008023452.1 or HMPREF1074_RS13595 or WP_008023257.1 or HMPREF1074_RS09630 or HMPREF1074_RS20795 or HMPREF1074_RS08105 or HMPREF1074_RS04400

2. (N-Acetylneuraminyl)-D-galactosyl-D-glucosylceramide hydrolase (DGALGCH)
   beta-D-Galactosyl-1,4-beta-D-glucosylceramide + N-acetylneuraminate ⇌ alpha-N-acetylneuraminosyl-(2->3)-beta-D-galactosyl-(1->4)-beta-D-glucosylceramide(1-) + H2O  (cytosol)
   Genes: HMPREF1074_RS20795 or HMPREF1074_RS08105 or HMPREF1074_RS13595 or WP_008023257.1 or HMPREF1074_RS09630 or HMPREF1074_RS04400 or WP_008021556.1 or HMPREF1074_RS11100 or HMPREF1074_RS08025 or HMPREF1074_RS00950 or HMPREF1074_RS11775 or WP_008023258.1 or HMPREF1074_RS01000 or HMPREF1074_RS11780 or HMPREF1074_RS00945 or HMPREF1074_RS03460 or WP_008023452.1 or HMPREF1074_RS11070 or WP_008023462.1 or HMPREF1074_RS18565

3. beta-D-Galactosyl-1,4-beta-D-glucosylceramide galactohydrolase (BGBGCGH)
   beta-D-Galactosyl-1,4-beta-D-glucosylceramide + H2O ⇌ D-Galactose + D-glucosyl-N-acylsphingosine  (cytosol)
   Genes: HMPREF1074_RS08450 or WP_008026321.1 or HMPREF1074_RS21270 or WP_008026645.1 or WP_032811752.1 or HMPREF1074_RS11805 or HMPREF1074_RS21870 or HMPREF1074_RS01145 or HMPREF1074_RS08490 or WP_032812125.1 or WP_008024537.1 or HMPREF1074_RS10975 or HMPREF1074_RS07810 or HMPREF1074_RS00325 or HMPREF1074_RS15620 or WP_032812151.1 or HMPREF1074_RS06085 or HMPREF1074_RS05270 or HMPREF1074_RS15715 or WP_032812160.1 or HMPREF1074_RS04905 or WP_008021454.1 or HMPREF1074_RS18065 or HMPREF1074_RS18860 or WP_008024445.1 or HMPREF1074_RS15795 or HMPREF1074_RS09275 or WP_008023983.1 or HMPREF1074_RS10725 or HMPREF1074_RS15730 or WP_032811805.1 or WP_008026491.1 or HMPREF1074_RS09340 or WP_032811935.1 or HMPREF1074_RS00935 or WP_008023961.1 or WP_008022247.1 or WP_008770879.1 or HMPREF1074_RS07300 or WP_008025082.1 or HMPREF1074_RS00865 or HMPREF1074_RS07720 or HMPREF1074_RS01260 or WP_008022251.1 or WP_032811707.1 or WP_032812025.1 or HMPREF1074_RS15710 or HMPREF1074_RS07830 or WP_008024400.1 or HMPREF1074_RS01990 or HMPREF1074_RS20790

4. beta-D-Galactosyl-1,4-beta-D-glucosylceramide galactohydrolase (BGSLGCGH)
   beta-D-Galactosyl-1,4-beta-D-glucosylceramide + H2O ⇌ beta D-Galactose + D-glucosyl-N-acylsphingosine  (cytosol)
   Genes: WP_008022247.1 or WP_008770879.1 or WP_008026491.1 or HMPREF1074_RS09340 or WP_032811935.1 or HMPREF1074_RS00935 or WP_008023961.1 or WP_008024400.1 or HMPREF1074_RS01990 or HMPREF1074_RS20790 or HMPREF1074_RS07300 or WP_008025082.1 or HMPREF1074_RS00865 or HMPREF1074_RS07720 or HMPREF1074_RS01260 or WP_008022251.1 or WP_032811707.1 or WP_032812025.1 or HMPREF1074_RS15710 or HMPREF1074_RS07830 or WP_032812125.1 or WP_008024537.1 or HMPREF1074_RS10975 or HMPREF1074_RS00325 or HMPREF1074_RS07810 or WP_032812151.1 or HMPREF1074_RS15620 or HMPREF1074_RS06085 or HMPREF1074_RS08450 or WP_008026321.1 or HMPREF1074_RS21270 or WP_008026645.1 or HMPREF1074_RS11805 or WP_032811752.1 or HMPREF1074_RS21870 or HMPREF1074_RS01145 or HMPREF1074_RS08490 or HMPREF1074_RS09275 or WP_008023983.1 or HMPREF1074_RS10725 or WP_032811805.1 or HMPREF1074_RS15730 or HMPREF1074_RS05270 or HMPREF1074_RS15715 or WP_032812160.1 or WP_008021454.1 or HMPREF1074_RS04905 or HMPREF1074_RS18065 or WP_008024445.1 or HMPREF1074_RS18860 or HMPREF1074_RS15795

5. Sphingomyelin Phosphodiesterase (HMR_0795), EC 3.1.4.12
   H2O + sphingomyelin betaine → choline phosphate(1-) + N-acylsphingosine + H+  (cytosol)
   Genes: HMPREF1074_RS16645 or WP_008022061.1

6. Sialidase, Cytosol (Neu2) (NEU21)
   N-acetylneuraminosyl-D-galactosyl-N-acetyl-D-galactosaminyl-(N-acetylneuraminosyl)-D-galactosyl-D-glucosylceramide dianion + H2O → N-acetylneuraminate + ganglioside GM1  (cytosol)
   Genes: HMPREF1074_RS04400 or HMPREF1074_RS09630 or WP_008023257.1 or HMPREF1074_RS13595 or HMPREF1074_RS08105 or HMPREF1074_RS20795 or HMPREF1074_RS18565 or WP_008023462.1 or HMPREF1074_RS11070 or HMPREF1074_RS03460 or WP_008023452.1 or HMPREF1074_RS00945 or HMPREF1074_RS11780 or HMPREF1074_RS01000 or WP_008023258.1 or HMPREF1074_RS11775 or HMPREF1074_RS00950 or HMPREF1074_RS08025 or HMPREF1074_RS11100 or WP_008021556.1